2-Oxocarboxylic acid metabolism - Scardovia inopinata
KEGG pathway sij01210
Organism: Scardovia inopinata (Prokaryotes > Bacteria > Actinomycetota > Scardovia)
Genes are placed on KEGG's reference pathway by orthology. The organism may not use every step.
Class: Pathway map

2-Oxocarboxylic acids, also called 2-oxo acids and alpha-keto acids, are the most elementary set of metabolites that includes pyruvate (2-oxopropanoate), 2-oxobutanoate, oxaloacetate (2-oxosuccinate) and 2-oxoglutarate. This diagram illustrates the architecture of chain extension and modification reaction modules for 2-oxocarboxylic acids. The chain extension module RM001 is a tricarboxylic pathway where acetyl-CoA derived carbon is used to extend the chain length by one. The chain modification modules RM002 (including RM032) and RM033, together with a reductive amination step (RC00006 or RC00036), generate basic and branched-chain amino acids, respectively. The modification module RM030 is used in the biosynthesis of glucosinolates, a class of plant secondary metabolites, for conversion to oxime followed by addition of thio-glucose moiety. Furthermore, the chain extension from 2-oxoadipate to 2-oxosuberate is followed by coenzyme B biosynthesis in methonogenic archaea.

Reactions:
* 3-Methyl-2-oxobutanoic acid <=> L-Valine. L-Valine + 2-Oxoglutarate <=> 3-Methyl-2-oxobutanoic acid + L-Glutamate (R01214, EC 2.6.1.42). Catalysed by branched-chain amino acid aminotransferase: SCIP_0989.
* (S)-3-Methyl-2-oxopentanoic acid <=> L-Isoleucine. L-Isoleucine + 2-Oxoglutarate <=> (S)-3-Methyl-2-oxopentanoic acid + L-Glutamate (R02199, EC 2.6.1.42). Catalysed by branched-chain amino acid aminotransferase: SCIP_0989.
* L-Aspartate => 4-Phospho-L-aspartate. ATP + L-Aspartate <=> ADP + 4-Phospho-L-aspartate (R00480, EC 2.7.2.4). Catalysed by aspartate kinase: SCIP_1312.
* 4-Phospho-L-aspartate => L-Aspartate 4-semialdehyde. L-Aspartate 4-semialdehyde + Orthophosphate + NADP+ <=> 4-Phospho-L-aspartate + NADPH + H+ (R02291, EC 1.2.1.11). Catalysed by aspartate-semialdehyde dehydrogenase: SCIP_1310.
* 2-Oxoglutarate <=> L-Glutamate. L-Alanine + 2-Oxoglutarate <=> Pyruvate + L-Glutamate (R00258, EC 2.6.1.2). Catalysed by alanine-synthesizing transaminase: SCIP_1261.
* Links 2-Oxoglutarate + L-Phenylalanine and L-Glutamate + Phenylpyruvate. L-Phenylalanine + 2-Oxoglutarate <=> Phenylpyruvate + L-Glutamate (R00694, EC 2.6.1.1). Catalysed by aspartate aminotransferase: SCIP_1120.
* Links 2-Oxoglutarate + L-Tyrosine and L-Glutamate + 3-(4-Hydroxyphenyl)pyruvate. L-Tyrosine + 2-Oxoglutarate <=> 3-(4-Hydroxyphenyl)pyruvate + L-Glutamate (R00734, EC 2.6.1.1). Catalysed by aspartate aminotransferase: SCIP_1120.
* 2-Oxoglutarate => Succinyl-CoA. 2-Oxoglutarate + CoA + NAD+ <=> Succinyl-CoA + CO2 + NADH + H+ (R08549, EC 1.2.1.105). Catalysed by dihydrolipoyl dehydrogenase: SCIP_0493.
* 2-Oxoadipate => Glutaryl-CoA. 2-Oxoadipate + CoA + NAD+ <=> Glutaryl-CoA + CO2 + NADH + H+ (R01933, EC 1.2.1.-). Catalysed by dihydrolipoyl dehydrogenase: SCIP_0493.
* Pyruvate => Acetyl-CoA. Pyruvate + CoA + NAD+ <=> Acetyl-CoA + CO2 + NADH + H+ (R00209, EC 1.2.1.104). Catalysed by dihydrolipoyl dehydrogenase: SCIP_0493.
* 3-Methyl-2-oxobutanoic acid => 2-Methylpropanoyl-CoA. 3-Methyl-2-oxobutanoic acid + CoA + NAD+ <=> 2-Methylpropanoyl-CoA + CO2 + NADH + H+ (R01210, EC 1.2.1.25). Catalysed by dihydrolipoyl dehydrogenase: SCIP_0493.
* 2-Oxobutanoate <=> (S)-2-Aminobutanoate. (S)-2-Aminobutanoate + 2-Oxoglutarate <=> 2-Oxobutanoate + L-Glutamate (R10991, EC 2.6.1.42). Catalysed by branched-chain amino acid aminotransferase: SCIP_0989.
* (S)-3-Methyl-2-oxopentanoic acid => (S)-2-Methylbutanoyl-CoA. (S)-3-Methyl-2-oxopentanoic acid + CoA + NAD+ <=> (S)-2-Methylbutanoyl-CoA + CO2 + NADH + H+ (R03171, EC 1.2.1.25). Catalysed by dihydrolipoyl dehydrogenase: SCIP_0493.
* Oxaloacetate <=> L-Aspartate. L-Aspartate + 2-Oxoglutarate <=> Oxaloacetate + L-Glutamate (R00355, EC 2.6.1.1). Catalysed by aspartate aminotransferase: SCIP_1120.
* 4-Methyl-2-oxopentanoate <=> L-Leucine. L-Leucine + 2-Oxoglutarate <=> 4-Methyl-2-oxopentanoate + L-Glutamate (R01090, EC 2.6.1.42). Catalysed by branched-chain amino acid aminotransferase: SCIP_0989.
* 4-Methyl-2-oxopentanoate => 3-Methylbutanoyl-CoA. 4-Methyl-2-oxopentanoate + CoA + NAD+ <=> 3-Methylbutanoyl-CoA + CO2 + NADH + H+ (R01651, EC 1.2.1.25). Catalysed by dihydrolipoyl dehydrogenase: SCIP_0493.
* Links 2-Oxo-5-methylthiopentanoic acid and Homomethionine. 2-Oxo-5-methylthiopentanoic acid + L-Amino acid <=> Homomethionine + 2-Oxo acid (R08622, EC 2.6.1.-). Catalysed by branched-chain amino acid aminotransferase: SCIP_0989.
* Links 2-Oxo-6-methylthiohexanoic acid and Dihomomethionine. 2-Oxo-6-methylthiohexanoic acid + L-Amino acid <=> Dihomomethionine + 2-Oxo acid (R08626, EC 2.6.1.-). Catalysed by branched-chain amino acid aminotransferase: SCIP_0989.

Related pathways:
* Citrate cycle (TCA cycle); Arginine biosynthesis; Alanine, aspartate and glutamate metabolism; Glycine, serine and threonine metabolism; Cysteine and methionine metabolism; Valine, leucine and isoleucine biosynthesis; Lysine biosynthesis; Lysine degradation; Pyruvate metabolism; Propanoate metabolism; Methane metabolism
